One subsystem of Stanieria-Cyanosphaera (paromita98/RECONSTRUCTION-OF-GENOME-SCALE-METABOLIC-MODEL), a genome-scale metabolic model of Stanieria cyanosphaera: 34 reactions and 3 genes.

1. sn-Glycerol-3-phosphate:NAD+ 2-oxidoreductase, EC 1.1.1.8
   H+ + NADH + Glycerone-phosphate → NAD + Glycerol-3-phosphate  (cytosol)
   Genes: NC_019748_1_3718543_3719454
   KEGG R00842; MetaNetX MNXR99876

2. sn-Glycerol-3-phosphate:NADP+ 2-oxidoreductase, EC 1.1.1.94
   H+ + NADPH + Glycerone-phosphate → NADP + Glycerol-3-phosphate  (cytosol)
   Genes: NC_019748_1_3718543_3719454
   KEGG R00844; MetaNetX MNXR99877

3. Acyl-CoA:2-acyl-sn-glycerol-3-phosphate O-acyltransferase, EC 2.3.1.51
   Acyl-CoA + 2-Acyl-sn-glycerol 3-phosphate → H+ + CoA + 1,2-diacyl-sn-glycerol 3-phosphate  (cytosol)
   Genes: NC_019748_1_3437989_3438633
   KEGG R02242; MetaNetX MNXR107401

4. CTP:phosphatidate cytidyltransferase, EC 2.7.7.41
   CTP + 1,2-diacyl-sn-glycerol 3-phosphate ⇌ PPi + H+ + CDP-diacylglycerol  (cytosol)
   Genes: NC_019748_1_1000945_1000130
   KEGG R01799; MetaNetX MNXR107177

5. 1-tetradecanoyl-sn-glycerol 3-phosphate O-acyltransferase (n-C12:0), EC 2.3.1.51
   H+ + Dodecanoyl-ACP + 1-dodecanoyl-sn-glycerol 3-phosphate → ACP + 1,2-didodecanoyl-sn-glycerol 3-phosphate  (cytosol)
   Genes: NC_019748_1_3437989_3438633

6. 1-tetradecanoyl-sn-glycerol 3-phosphate O-acyltransferase (n-C14:0), EC 2.3.1.51
   H+ + Myristoyl-ACP + 1-tetradecanoyl-sn-glycerol 3-phosphate ⇌ ACP + 1,2-ditetradecanoyl-sn-glycerol 3-phosphate  (cytosol)
   Genes: NC_019748_1_3437989_3438633
   MetaNetX MNXR120588

7. CDP-diacylglycerol synthetase (n-C14:0), EC 2.7.7.41
   CTP + 1,2-ditetradecanoyl-sn-glycerol 3-phosphate → PPi + H+ + CDP-1,2-ditetradecanoylglycerol  (cytosol)
   Genes: NC_019748_1_1000945_1000130

8. CDP-diacylglycerol synthetase (n-C12:0), EC 2.7.7.41
   CTP + 1,2-didodecanoyl-sn-glycerol 3-phosphate → PPi + H+ + CDP-1,2-didodecanoylglycerol  (cytosol)
   Genes: NC_019748_1_1000945_1000130

9. 1-tetradec-7-enoyl-sn-glycerol 3-phosphate O-acyltransferase (n-C14:1), EC 2.3.1.51
   Tetradecenoyl-ACP + 1-tetradec-7-enoyl-sn-glycerol 3-phosphate → ACP + 1,2-ditetradec-7-enoyl-sn-glycerol 3-phosphate  (cytosol)
   Genes: NC_019748_1_3437989_3438633

10. CDP-diacylglycerol synthetase (n-C14:1), EC 2.7.7.41
   CTP + 1,2-ditetradec-7-enoyl-sn-glycerol 3-phosphate → PPi + H+ + CDP-1,2-ditetradec-7-enoylglycerol  (cytosol)
   Genes: NC_019748_1_1000945_1000130

11. 1-hexadecanoyl-sn-glycerol 3-phosphate O-acyltransferase (n-C16:0), EC 2.3.1.51
   Palmitoyl-ACP + 1-hexadecanoyl-sn-glycerol 3-phosphate → ACP + 1,2-dihexadecanoyl-sn-glycerol 3-phosphate  (cytosol)
   Genes: NC_019748_1_3437989_3438633

12. CDP-diacylglycerol synthetase (n-C16:0), EC 2.7.7.41
   CTP + 1,2-dihexadecanoyl-sn-glycerol 3-phosphate → PPi + H+ + CDP-1,2-dihexadecanoylglycerol  (cytosol)
   Genes: NC_019748_1_1000945_1000130

13. 1-hexadec-7-enoyl-sn-glycerol 3-phosphate O-acyltransferase (n-C16:1), EC 2.3.1.51
   Hexadecenoyl-ACP + 1-hexadec-9-enoyl-sn-glycerol 3-phosphate → ACP + 1,2-dihexadec-9-enoyl-sn-glycerol 3-phosphate  (cytosol)
   Genes: NC_019748_1_3437989_3438633

14. CDP-diacylglycerol synthetase (n-C16:1), EC 2.7.7.41
   CTP + 1,2-dihexadec-9-enoyl-sn-glycerol 3-phosphate → PPi + H+ + CDP-1,2-dihexadec-9-enoylglycerol  (cytosol)
   Genes: NC_019748_1_1000945_1000130

15. 1-octadecanoyl-sn-glycerol 3-phosphate O-acyltransferase (n-C18:0), EC 2.3.1.51
   H+ + Octadecanoyl-ACP + 1-octadecanoyl-sn-glycerol 3-phosphate → ACP + 1,2-dioctadecanoyl-sn-glycerol 3-phosphate  (cytosol)
   Genes: NC_019748_1_3437989_3438633

16. CDP-diacylglycerol synthetase (n-C18:0), EC 2.7.7.41
   CTP + 1,2-dioctadecanoyl-sn-glycerol 3-phosphate → PPi + H+ + CDP-1,2-dioctadecanoylglycerol  (cytosol)
   Genes: NC_019748_1_1000945_1000130

17. 1-octadec-7-enoyl-sn-glycerol 3-phosphate O-acyltransferase (n-C18:1), EC 2.3.1.51
   Octadecenoyl-ACP + 1-octadec-11-enoyl-sn-glycerol 3-phosphate → ACP + 1,2-dioctadec-11-enoyl-sn-glycerol 3-phosphate  (cytosol)
   Genes: NC_019748_1_3437989_3438633

18. CDP-diacylglycerol synthetase (n-C18:1), EC 2.7.7.41
   CTP + 1,2-dioctadec-11-enoyl-sn-glycerol 3-phosphate → PPi + H+ + CDP-1,2-dioctadec-11-enoylglycerol  (cytosol)
   Genes: NC_019748_1_1000945_1000130

19. palmitoyl-1-acylglycerol-3-phosphate O-acyltransferase, EC 2.3.1.51
   Palmitoyl-CoA + 1-hexadecanoyl-sn-glycerol 3-phosphate → CoA + 1,2-dihexadecanoyl-sn-glycerol 3-phosphate  (cytosol)
   Genes: NC_019748_1_3437989_3438633

20. myristoyl-1-acylglycerol-3-phosphate O-acyltransferase, EC 2.3.1.51
   H+ + Myristoyl-CoA + 1-tetradecanoyl-sn-glycerol 3-phosphate → CoA + 1,2-ditetradecanoyl-sn-glycerol 3-phosphate  (cytosol)
   Genes: NC_019748_1_3437989_3438633
   MetaNetX MNXR120587

21. stearoyl-1-acylglycerol-3-phosphate O-acyltransferase, EC 2.3.1.51
   H+ + strcoa + 1-octadecanoyl-sn-glycerol 3-phosphate → CoA + 1,2-dioctadecanoyl-sn-glycerol 3-phosphate  (cytosol)
   Genes: NC_019748_1_3437989_3438633

22. isoheptadecanoyl-1-acylglycerol-3-phosphate O-acyltransferase, EC 2.3.1.51
   fa11coa + 1-isoheptadecanoyl-sn-glycerol 3-phosphate → H+ + CoA + 1,2-diisoheptadecanoyl-sn-glycerol 3-phosphate  (cytosol)
   Genes: NC_019748_1_3437989_3438633

23. isoheptadecanoyl-phosphatidate cytidylyltransferase, EC 2.7.7.41
   CTP + 1,2-diisoheptadecanoyl-sn-glycerol 3-phosphate ⇌ PPi + H+ + CDP-1,2-diisoheptadecanoylglycerol  (cytosol)
   Genes: NC_019748_1_1000945_1000130

24. anteisoheptadecanoyl-1-acylglycerol-3-phosphate O-acyltransferase, EC 2.3.1.51
   fa12coa + 1-anteisoheptadecanoyl-sn-glycerol 3-phosphate → H+ + CoA + 1,2-dianteisoheptadecanoyl-sn-glycerol 3-phosphate  (cytosol)
   Genes: NC_019748_1_3437989_3438633

25. anteisoheptadecanoyl-phosphatidate cytidylyltransferase, EC 2.7.7.41
   CTP + 1,2-dianteisoheptadecanoyl-sn-glycerol 3-phosphate ⇌ PPi + H+ + CDP-1,2-dianteisoheptadecanoylglycerol  (cytosol)
   Genes: NC_019748_1_1000945_1000130

26. isotetradecanoyl-1-acylglycerol-3-phosphate O-acyltransferase, EC 2.3.1.51
   fa1coa + 1-isotetradecanoyl-sn-glycerol 3-phosphate → H+ + CoA + 1,2-diisotetradecanoyl-sn-glycerol 3-phosphate  (cytosol)
   Genes: NC_019748_1_3437989_3438633

27. isotetradecanoyl-phosphatidate cytidylyltransferase, EC 2.7.7.41
   CTP + 1,2-diisotetradecanoyl-sn-glycerol 3-phosphate ⇌ PPi + H+ + CDP-1,2-diisotetradecanoylglycerol  (cytosol)
   Genes: NC_019748_1_1000945_1000130

28. isopentadecanoyl-1-acylglycerol-3-phosphate O-acyltransferase, EC 2.3.1.51
   fa3coa + 1-isopentadecanoyl-sn-glycerol 3-phosphate → H+ + CoA + 1,2-diisopentadecanoyl-sn-glycerol 3-phosphate  (cytosol)
   Genes: NC_019748_1_3437989_3438633

29. isopentadecanoyl-phosphatidate cytidylyltransferase, EC 2.7.7.41
   CTP + 1,2-diisopentadecanoyl-sn-glycerol 3-phosphate ⇌ PPi + H+ + CDP-1,2-diisopentadecanoylglycerol  (cytosol)
   Genes: NC_019748_1_1000945_1000130

30. anteisopentadecanoyl-1-acylglycerol-3-phosphate O-acyltransferase, EC 2.3.1.51
   fa4coa + 1-anteisopentadecanoyl-sn-glycerol 3-phosphate → H+ + CoA + 1,2-dianteisopentadecanoyl-sn-glycerol 3-phosphate  (cytosol)
   Genes: NC_019748_1_3437989_3438633

31. anteisopentadecanoyl-phosphatidate cytidylyltransferase, EC 2.7.7.41
   CTP + 1,2-dianteisopentadecanoyl-sn-glycerol 3-phosphate ⇌ PPi + H+ + CDP-1,2-dianteisopentadecanoylglycerol  (cytosol)
   Genes: NC_019748_1_1000945_1000130

32. isohexadecanoyl-1-acylglycerol-3-phosphate O-acyltransferase, EC 2.3.1.51
   fa6coa + 1-isohexadecanoyl-sn-glycerol 3-phosphate → H+ + CoA + 1,2-diisohexadecanoyl-sn-glycerol 3-phosphate  (cytosol)
   Genes: NC_019748_1_3437989_3438633

33. isohexadecanoyl-phosphatidate cytidylyltransferase, EC 2.7.7.41
   CTP + 1,2-diisohexadecanoyl-sn-glycerol 3-phosphate ⇌ PPi + H+ + CDP-1,2-diisohexadecanoylglycerol  (cytosol)
   Genes: NC_019748_1_1000945_1000130

34. CDP-2-O-(3'-hydroxy)geranyl-3-O-geranyl-sn-glycerol synthase, EC 2.7.7.41
   CTP + 2-O-(3’-hydroxy)geranyl-3-O-geranyl-sn-glycerol → PPi + CDP-2-O-(3’-hydroxy)geranyl-3-O-geranyl-sn-glycerol  (cytosol)
   Genes: NC_019748_1_1000945_1000130

Subsystem: CDP-diacylglycerol biosynthesis III